One subsystem of KBase model GCF_000165715.2, a genome-scale metabolic model of Rubinisphaera brasiliensis DSM 5305: 3 reactions and 2 genes.
The model file names no subsystems; reactions are grouped by the subsystem or pathway that their identifiers have in BiGG, VMH, KEGG or MetaCyc, so a group may be only a fragment of its pathway.

1. UDP-N-acetylmuramate:L-alanine ligase (ADP-forming), EC 6.3.2.8
   ATP + L-Alanine + UDP-MurNAc => ADP + Phosphate + H+ + UDP-N-acetylmuramoyl-L-alanine  (cytosol)
   Genes: PLABR_RS13030

2. UDP-N-acetylmuramoyl-L-alanine:D-glutamate ligase(ADP-forming), EC 6.3.2.9
   ATP + D-Glutamate + UDP-N-acetylmuramoyl-L-alanine => ADP + Phosphate + H+ + UDP-N-acetylmuramoyl-L-alanyl-D-glutamate  (cytosol)
   Genes: PLABR_RS01335

3. glutamate racemase, EC 5.1.1.3
   L-Glutamate => D-Glutamate  (cytosol)

Genes: PLABR_RS13030, PLABR_RS01335

Subsystem: D-Glutamine and D-glutamate metabolism